histidine synthesis in Arabidopsis thaliana
Subsystem of Arnold2014_WT_Cntl_Loopless_100220 (HAHerrmann/FluxSamplingCol0Fum2), a genome-scale metabolic model of Arabidopsis thaliana. It holds 10 reactions and 11 genes.

1. ATP PR-transferase, EC 2.4.2.17
   ATP + 5-Phosphoribosyl 1-pyrophosphate => Diphosphate, Pyrophosphate + 5-Phosphoribosyl-ATP + H+, proton  (chloroplast)
   Genes: ATP-PRT1 or ATP-PRT2 Closed in the default model.

2. Pr-ATP diphosphatase, EC 3.6.1.31
   5-Phosphoribosyl-ATP + H2O, water => 2 H+, proton + 5-Phosphoribosyl-AMP + Diphosphate, Pyrophosphate  (chloroplast)
   Genes: AT-IE Closed in the default model.

3. Pr-AMP cyclohydrolase, EC 3.5.4.19
   5-Phosphoribosyl-AMP + H2O, water => 1-(5-Phosphoribosyl)-5-[(5-phosphoribosylamino)methylideneamino]imidazole-4-carboxamide  (chloroplast)
   Genes: AT-IE Closed in the default model.

4. P-AICAR-P isomerase, EC 5.3.1.16
   1-(5-Phosphoribosyl)-5-[(5-phosphoribosylamino)methylideneamino]imidazole-4-carboxamide => 5-[(5-phospho-1-deoxyribulos-1-ylamino)methylideneamino]-1-(5-phosphoribosyl)imidazole-4-carboxamide  (chloroplast)
   Genes: APG10 Closed in the default model.

5. ImGP synthase, EC 2.4.2.-, 4.1.3.-
   Glutamine + 5-[(5-phospho-1-deoxyribulos-1-ylamino)methylideneamino]-1-(5-phosphoribosyl)imidazole-4-carboxamide => Glutamate + 5-Amino-1-(5-Phospho-D-ribosyl)imidazole-4-carboxamide + Erythro-1-imidazol-4-glycerol 3-phosphate  (chloroplast)
   Genes: AT-HF Closed in the default model.

6. ImGP dehydratase, EC 4.2.1.19
   Erythro-1-imidazol-4-glycerol 3-phosphate => H2O, water + Imidazole acetol-phosphate  (chloroplast)
   Genes: IGPD or HISN5B Closed in the default model.

7. Hisol-P phosphatase, EC 3.1.3.15
   Histidinol phosphate + H2O, water => Orthophosphate + Histidinol  (chloroplast)
   Genes: IMPL2 Closed in the default model.

8. Hisol-P dehydrogenase, EC 1.1.1.23
   NAD+ + Histidinol => 2 H+, proton + Histidinal + NADH  (chloroplast)
   Genes: HDH Closed in the default model.

9. Hisal-P dehydrogenase, EC 1.1.1.23
   H2O, water + NAD+ + Histidinal => Histidine + H+, proton + NADH  (chloroplast)
   Genes: HDH Closed in the default model.

10. Hisol-P transaminase, EC 2.6.1.9
   Imidazole acetol-phosphate + Glutamate => alpha-Ketoglutarate, 2-Oxoglutarate + Histidinol phosphate  (chloroplast)
   Genes: HPA1 or HISN6B Closed in the default model.

Genes: ATP-PRT1, ATP-PRT2, AT-IE, APG10, AT-HF, IGPD, HISN5B, HPA1, HISN6B, IMPL2, HDH